One subsystem of Results_151012_ethanol_0.25_iMM904_NADcorrected_1127_FTHFLm_g_m_n_c (tlawrence3/Tasmanian-Devil), a genome-scale metabolic model of Saccharomyces cerevisiae S288C: 13 reactions and 11 genes.
The model file names no subsystems; reactions are grouped by the subsystem or pathway that their identifiers have in BiGG, VMH, KEGG or MetaCyc, so a group may be only a fragment of its pathway.

- 3 Methyl 2 oxobutanoate → 2_methylpropanal + CO2 in the cytosol. 3 Methyl 2 oxobutanoate decarboxylase (EC 4.1.1.72), encoded by PDC5 or PDC1 or (PDC6 and PDC6).
- 2_methylpropanal → isobutyl_alcohol in the cytosol. Aldehyde dehydrogenase  isobutyl alcohol  NAD (EC 1.1.1.1), encoded by ADH4 or ADH5 or SFA1 or ADH1 or ADH2.
- S 3 Methyl 2 oxopentanoate → 2_methylbutyraldehyde + CO2 in the cytosol. 3 Methyl 2 oxopentanoate decarboxylase (EC 4.1.1.72), encoded by PDC1 or THI3 or PDC5 or PDC6 or ARO10.
- 2_methylbutyraldehyde → 2 methyl 1 butanol in the cytosol. Aldehyde dehydrogenase  2 methylbutanol  NAD (EC 1.1.1.1, 1.1.1.2), encoded by ADH5 or ADH2 or SFA1 or ADH4 or ADH1.
- 4 Methyl 2 oxopentanoate → 3_Methylbutanal + CO2 in the cytosol. 4 Methyl 2 oxopentanoate decarboxylase (EC 4.1.1.1), encoded by THI3 or ARO10.
- 3_Methylbutanal → Isoamyl_alcohol in the cytosol. Aldehyde dehydrogenase  isoamyl alcohol  NAD (EC 1.1.1.1, 1.1.1.265), encoded by SFA1 or ADH4 or ADH2 or ADH1 or ADH5.
- 2_methylbutyraldehyde → 2 methyl 1 butanol in the mitochondrion. Aldehyde dehydrogenase  2 methylbutanol  NAD   mitochondrial (EC 1.1.1.1, 1.1.1.2), encoded by ADH3.
- 2_methylpropanal → isobutyl_alcohol in the mitochondrion. Aldehyde dehydrogenase  isobutyl alcohol  NAD   mitochondrial (EC 1.1.1.1), encoded by ADH3.
- 3_Methylbutanal → Isoamyl_alcohol in the mitochondrion. Aldehyde dehydrogenase  isoamyl alcohol  NAD   mitochondrial (EC 1.1.1.1, 1.1.1.265), encoded by ADH3.
- Phenylacetaldehyde → 2_phenylethanol in the cytosol. Aldehyde dehydrogenase  2 phenylethanol  NAD (EC 1.1.1.1, 1.1.1.90), encoded by ADH4 or ADH2 or SFA1 or ADH1 or ADH5.
- Phenylacetaldehyde → 2_phenylethanol in the mitochondrion. Aldehyde dehydrogenase  2 phenylethanol  NAD   mitochondrial (EC 1.1.1.1, 1.1.1.90), encoded by ADH3.
- Indole 3 acetaldehyde → Indole 3 ethanol in the cytosol. Aldehyde dehydrogenase  tryptophol  NAD (EC 1.1.1.190), encoded by ADH4 or SFA1 or ADH2 or ADH5 or ADH1.
- Indole 3 acetaldehyde → Indole 3 ethanol in the mitochondrion. Aldehyde dehydrogenase  tryptophol  NAD   mitochondrial (EC 1.1.1.190), encoded by ADH3.

Genes: PDC5, PDC1, PDC6, THI3, ARO10, ADH5, ADH2, SFA1, ADH4, ADH1, ADH3

Subsystem: Complex Alcohol Metabolism